Reactions with no subsystem in Escherichia coli O157 (genome 1045010.61) (part 3 of 4)
Subsystem of BiGGr 1045010_61, a genome-scale metabolic model of Escherichia coli O157 (genome 1045010.61). It holds 561 reactions and 219 genes.

275. Lysophospholipase L2 (acyltransferase, 2-acyl-glycerophosphoglycerol, n-C14:1) (__Ecoli_panGEMs__LPLIPAL2ATG141)
   2-Acyl-sn-glycero-3-phosphoglycerol (n-C14:1) + Phosphatidylglycerol (ditetradec-7-enoyl, n-C14:1) → Acyl phosphatidylglycerol (n-C14:1) + sn-glycero-3-phosphoglycerol(1-)  (cytosol)
   Genes: LCJNCHEO_01966

276. Lysophospholipase L2 (acyltransferase, 2-acyl-glycerophosphoethanolamine, n-C14:1) (__Ecoli_panGEMs__LPLIPAL2ATE141)
   2-Acyl-sn-glycero-3-phosphoethanolamine (n-C14:1) + Phosphatidylglycerol (ditetradec-7-enoyl, n-C14:1) → Acyl phosphatidylglycerol (n-C14:1) + glycerophosphatidylethanolamine  (cytosol)
   Genes: LCJNCHEO_01966

277. Rhamanosyl-N-acetylglucosamyl-undecaprenyl diphosphate O-acetyltransferase (LPS O16 antigen biosynthesis) (__Ecoli_panGEMs__O16AT)
   acetyl-CoA(4-) + Rhamanosyl-N-acetylglucosamyl-undecaprenyl diphosphate → O-acetyl-rhamanosyl-N-acetylglucosamyl-undecaprenyl diphosphate + coenzyme A(4-)  (cytosol)
   Genes: GAP

278. Glucosyltransferase I (LPS O16 antigen biosynthesis) (__Ecoli_panGEMs__O16GLCT1)
   O-acetyl-rhamanosyl-N-acetylglucosamyl-undecaprenyl diphosphate + UDP-alpha-D-glucose(2-) → Glucosyl-O-acetyl-rhamanosyl-N-acetylglucosamyl-undecaprenyl diphosphate + hydron + UDP(3-)  (cytosol)
   Genes: GAP

279. Galactofuranosyltransferase (LPS O16 antigen biosynthesis) (__Ecoli_panGEMs__O16GALFT)
   Glucosyl-O-acetyl-rhamanosyl-N-acetylglucosamyl-undecaprenyl diphosphate + UDP-alpha-D-galactofuranose(2-) → Galactofuranosyl-glucosyl-O-acetyl-rhamanosyl-N-acetylglucosamyl-undecaprenyl diphosphate + hydron + UDP(3-)  (cytosol)
   Genes: GAP

280. Glucosyltransferase II (LPS O16 antigen biosynthesis) (__Ecoli_panGEMs__O16GLCT2)
   Galactofuranosyl-glucosyl-O-acetyl-rhamanosyl-N-acetylglucosamyl-undecaprenyl diphosphate + UDP-alpha-D-glucose(2-) → hydron + O16 antigen undecaprenyl diphosphate + UDP(3-)  (cytosol)

281. Poly-?-1,6-N-acetyl-D-glucosamine synthase (__Ecoli_panGEMs__PUACGAMS)
   Poly-?-1,6-N-acetyl-D-glucosamine + UDP(3-) ⇌ UDP-N-acetyl-alpha-D-glucosamine(2-)  (cytosol)
   Genes: LCJNCHEO_05569 and LCJNCHEO_05568

282. Acylphosphatase (C14:0) (__Ecoli_panGEMs__APH140)
   water + Tetradecanoyl-phosphate (n-C14:0) → 2 hydron + hydrogenphosphate + tetradecanoate  (cytosol)
   Genes: LCJNCHEO_00313

283. 2-acyl-glycerophospho-ethanolamine acyltransferase (n-C14:0) (__Ecoli_panGEMs__2AGPEAT140)
   PE(0:0/14:0) + ATP(4-) + tetradecanoate → adenosine 5'-monophosphate(2-) + Phosphatidylethanolamine (ditetradecanoyl, n-C14:0) + diphosphate(3-)  (cytosol)
   Genes: LCJNCHEO_03055

284. 2-acyl-glycerophospho-glycerol acyltransferase (n-C14:0) (__Ecoli_panGEMs__2AGPGAT140)
   2-Acyl-sn-glycero-3-phosphoglycerol (n-C14:0) + ATP(4-) + tetradecanoate → adenosine 5'-monophosphate(2-) + Phosphatidylglycerol (ditetradecanoyl, n-C14:0) + diphosphate(3-)  (cytosol)
   Genes: LCJNCHEO_03055

285. Lysophospholipase L2 (acyltransferase, 2-acyl-glycerophosphoglycerol, n-C14:0) (__Ecoli_panGEMs__LPLIPAL2ATG140)
   2-Acyl-sn-glycero-3-phosphoglycerol (n-C14:0) + Phosphatidylglycerol (ditetradecanoyl, n-C14:0) → Acyl phosphatidylglycerol (n-C14:0) + sn-glycero-3-phosphoglycerol(1-)  (cytosol)
   Genes: LCJNCHEO_01966

286. Lysophospholipase L2 (acyltransferase, 2-acyl-glycerophosphoethanolamine, n-C14:0) (__Ecoli_panGEMs__LPLIPAL2ATE140)
   PE(0:0/14:0) + Phosphatidylglycerol (ditetradecanoyl, n-C14:0) → Acyl phosphatidylglycerol (n-C14:0) + glycerophosphatidylethanolamine  (cytosol)
   Genes: LCJNCHEO_01966

287. SUF Cysteine desulfuration (__Ecoli_panGEMs__SCYSDS)
   L-cysteine zwitterion + SufSE sulfur acceptor complex → L-alanine + SufSE with bound sulfur  (cytosol)
   Genes: LCJNCHEO_04403 and LCJNCHEO_04404

288. Ferrichrome reductase (__Ecoli_panGEMs__FECRMR1)
   FADH2(2-) + 2 Ferrichrome → Flavin adenine dinucleotide oxidized + 2 iron(2+) + 2 Ferrichrome minus Fe(III) + 2 hydron  (cytosol)

289. Aerobactin reductase (__Ecoli_panGEMs__ARBTNR1)
   2 Aerobactin + FADH2(2-) → 2 aerobactinate(3-) + Flavin adenine dinucleotide oxidized + 2 iron(2+) + 2 hydron  (cytosol)

290. Ferroxamine reductase (__Ecoli_panGEMs__FEOXAMR1)
   FADH2(2-) + 2 Generic ferrioxamine-Fe-III → Flavin adenine dinucleotide oxidized + 2 iron(2+) + 2 Ferroxamine minus Fe(3) + 2 hydron  (cytosol)
   Genes: LCJNCHEO_01411

291. Fe(III)hydroxamate reductase (__Ecoli_panGEMs__FE3HOXR1)
   FADH2(2-) + 2 Fe(III)hydroxamate → Flavin adenine dinucleotide oxidized + 2 iron(2+) + 2 Fe(III)hydoxamate, unloaded + 2 hydron  (cytosol)

292. Coprogen(Fe(III)) reductase (__Ecoli_panGEMs__CPGNR1)
   2 Coprogen + FADH2(2-) → 2 Coprogen unloaded (no Fe(III)) + Flavin adenine dinucleotide oxidized + 2 iron(2+) + 2 hydron  (cytosol)

293. Acyl-CoA dehydrogenase (hexadecanoyl-CoA) (__Ecoli_panGEMs__ACOAD7f)
   Flavin adenine dinucleotide oxidized + palmitoyl-CoA(4-) ⇌ FADH2(2-) + (E)-hexadec-2-enoyl-CoA(4-)  (cytosol)
   Genes: LCJNCHEO_01126

294. Acyl-CoA dehydrogenase (octadecanoyl-CoA) (__Ecoli_panGEMs__ACOAD8f)
   Flavin adenine dinucleotide oxidized + stearoyl-CoA(4-) ⇌ FADH2(2-) + trans-2-octadecenoyl-CoA(4-)  (cytosol)
   Genes: LCJNCHEO_01126

295. Acyl-CoA dehydrogenase (dodecanoyl-CoA) (__Ecoli_panGEMs__ACOAD5f)
   lauroyl-CoA(4-) + Flavin adenine dinucleotide oxidized ⇌ trans-dodec-2-enoyl-CoA(4-) + FADH2(2-)  (cytosol)
   Genes: LCJNCHEO_01126

296. Acyl-CoA dehydrogenase (octanoyl-CoA) (__Ecoli_panGEMs__ACOAD3f)
   Flavin adenine dinucleotide oxidized + octanoyl-CoA(4-) ⇌ FADH2(2-) + trans-oct-2-enoyl-CoA(4-)  (cytosol)
   Genes: LCJNCHEO_01126

297. Acyl-CoA dehydrogenase (hexanoyl-CoA) (__Ecoli_panGEMs__ACOAD2f)
   Flavin adenine dinucleotide oxidized + hexanoyl-CoA(4-) ⇌ FADH2(2-) + trans-hex-2-enoyl-CoA(4-)  (cytosol)
   Genes: LCJNCHEO_01126

298. Acyl-CoA dehydrogenase (decanoyl-CoA) (__Ecoli_panGEMs__ACOAD4f)
   decanoyl-CoA(4-) + Flavin adenine dinucleotide oxidized ⇌ trans-dec-2-enoyl-CoA(4-) + FADH2(2-)  (cytosol)
   Genes: LCJNCHEO_01126

299. Acyl-CoA dehydrogenase (tetradecanoyl-CoA) (__Ecoli_panGEMs__ACOAD6f)
   Flavin adenine dinucleotide oxidized + myristoyl-CoA(4-) ⇌ FADH2(2-) + trans-tetradec-2-enoyl-CoA(4-)  (cytosol)
   Genes: LCJNCHEO_01126

300. Acyl-CoA dehydrogenase (butanoyl-CoA) (__Ecoli_panGEMs__ACOAD1fr)
   crotonoyl-CoA(4-) + FADH2(2-) → butyryl-CoA(4-) + Flavin adenine dinucleotide oxidized  (cytosol)
   Genes: LCJNCHEO_04388

301. Acyl-CoA dehydrogenase (butanoyl-CoA) (__Ecoli_panGEMs__ACOAD1fr:2)
   butyryl-CoA(4-) + Flavin adenine dinucleotide oxidized → crotonoyl-CoA(4-) + FADH2(2-)  (cytosol)
   Genes: LCJNCHEO_01126

302. Acylphosphatase (C18:0) (__Ecoli_panGEMs__APH180)
   water + Octadecanoyl-phosphate (n-C18:0) → 2 hydron + octadecanoate + hydrogenphosphate  (cytosol)
   Genes: LCJNCHEO_00313

303. 2-acyl-glycerophospho-glycerol acyltransferase (n-C18:0) (__Ecoli_panGEMs__2AGPGAT180)
   2-Acyl-sn-glycero-3-phosphoglycerol (n-C18:0) + ATP(4-) + octadecanoate → adenosine 5'-monophosphate(2-) + Phosphatidylglycerol (dioctadecanoyl, n-C18:0) + diphosphate(3-)  (cytosol)
   Genes: LCJNCHEO_03055

304. Phosphatidylglycerol synthase (n-C14:1) (__Ecoli_panGEMs__PGSA141)
   CDP-1,2-ditetradec-7-enoylglycerol + sn-glycerol 3-phosphate(2-) → cytidine 5'-monophosphate(2-) + hydron + Phosphatidylglycerophosphate (ditetradec-7-enoyl, n-C14:1)  (cytosol)
   Genes: LCJNCHEO_04137

305. Phosphatidylglycerol phosphate phosphatase (n-C14:1) (__Ecoli_panGEMs__PGPP141)
   water + Phosphatidylglycerophosphate (ditetradec-7-enoyl, n-C14:1) → Phosphatidylglycerol (ditetradec-7-enoyl, n-C14:1) + hydrogenphosphate  (cytosol)
   Genes: LCJNCHEO_00908 or LCJNCHEO_04951

306. Phosphatidylserine syntase (n-C14:1) (__Ecoli_panGEMs__PSSA141)
   CDP-1,2-ditetradec-7-enoylglycerol + L-serine → cytidine 5'-monophosphate(2-) + hydron + Phosphatidylserine (ditetradec-7-enoyl, n-C14:1)  (cytosol)
   Genes: LCJNCHEO_03312

307. Phosphatidylserine syntase (n-C18:0) (__Ecoli_panGEMs__PSSA180)
   CDP-1,2-dioctadecanoylglycerol + L-serine → cytidine 5'-monophosphate(2-) + hydron + Phosphatidylserine (dioctadecanoyl, n-C18:0)  (cytosol)
   Genes: LCJNCHEO_03312

308. CDP-Diacylglycerol pyrophostatase (n-C18:0) (__Ecoli_panGEMs__CDAPPA180)
   CDP-1,2-dioctadecanoylglycerol + water → cytidine 5'-monophosphate(2-) + 2 hydron + 1,2-dioctadecanoyl-sn-glycerol 3-phosphate  (cytosol)
   Genes: LCJNCHEO_01868

309. Phosphatidate phosphatase (n-C18:0) (__Ecoli_panGEMs__PAPA180)
   water + 1,2-dioctadecanoyl-sn-glycerol 3-phosphate → 1,2-dioctadecanoyl-sn-glycerol + hydrogenphosphate  (cytosol)
   Genes: LCJNCHEO_04951

310. Diacylglycerol kinase (n-C18:0) (__Ecoli_panGEMs__DAGK180)
   1,2-dioctadecanoyl-sn-glycerol + ATP(4-) → ADP(3-) + hydron + 1,2-dioctadecanoyl-sn-glycerol 3-phosphate  (cytosol)
   Genes: LCJNCHEO_01728

311. CDP-Diacylglycerol pyrophostatase (n-C14:0) (__Ecoli_panGEMs__CDAPPA140)
   CDP-1,2-ditetradecanoylglycerol + water → cytidine 5'-monophosphate(2-) + 2 hydron + 1,2-dimyrsitoylphosphatidate(2-)  (cytosol)
   Genes: LCJNCHEO_01868

312. Phosphatidylglycerol synthase (n-C14:0) (__Ecoli_panGEMs__PGSA140)
   CDP-1,2-ditetradecanoylglycerol + sn-glycerol 3-phosphate(2-) → cytidine 5'-monophosphate(2-) + hydron + Phosphatidylglycerophosphate (ditetradecanoyl, n-C14:0)  (cytosol)
   Genes: LCJNCHEO_04137

313. Phosphatidylglycerol phosphate phosphatase (n-C14:0) (__Ecoli_panGEMs__PGPP140)
   water + Phosphatidylglycerophosphate (ditetradecanoyl, n-C14:0) → Phosphatidylglycerol (ditetradecanoyl, n-C14:0) + hydrogenphosphate  (cytosol)
   Genes: LCJNCHEO_00908 or LCJNCHEO_04951

314. Lipid A disaccaride synthase (__Ecoli_panGEMs__LPADSS)
   lipid X(2-) + UDP-2,3-bis(3-hydroxytetradecanoyl)glucosamine → hydron + 2,3,2',3'-tetrakis(3-hydroxytetradecanoyl)-alpha-D-glucosaminyl-1,6-beta-D-glucosamine 1-phosphate(2-) + UDP(3-)  (cytosol)
   Genes: LCJNCHEO_01195

315. 3-hydroxyacyl-[acyl-carrier-protein] dehydratase (n-C14:0) (__Ecoli_panGEMs__3HAD140)
   (R)-3-Hydroxytetradecanoyl-[acyl-carrier protein] → water + Trans-Tetradec-2-enoyl-[acyl-carrier protein]  (cytosol)
   Genes: LCJNCHEO_00327 or LCJNCHEO_01197

316. Phosphatidylglycerol synthase (n-C18:1) (__Ecoli_panGEMs__PGSA181)
   CDP-1,2-dioctadec-11-enoylglycerol + sn-glycerol 3-phosphate(2-) → cytidine 5'-monophosphate(2-) + hydron + Phosphatidylglycerophosphate (dioctadec-11-enoyl, n-C18:1)  (cytosol)
   Genes: LCJNCHEO_04137

317. Phosphatidylglycerol phosphate phosphatase (n-C18:1) (__Ecoli_panGEMs__PGPP181)
   water + Phosphatidylglycerophosphate (dioctadec-11-enoyl, n-C18:1) → Phosphatidylglycerol (dioctadec-11-enoyl, n-C18:1) + hydrogenphosphate  (cytosol)
   Genes: LCJNCHEO_04951 or LCJNCHEO_00908

318. Lysophospholipase L2 (acyltransferase, 2-acyl-glycerophosphoglycerol, n-C18:1) (__Ecoli_panGEMs__LPLIPAL2ATG181)
   2-Acyl-sn-glycero-3-phosphoglycerol (n-C18:1) + Phosphatidylglycerol (dioctadec-11-enoyl, n-C18:1) → Acyl phosphatidylglycerol (n-C18:1) + sn-glycero-3-phosphoglycerol(1-)  (cytosol)
   Genes: LCJNCHEO_01966

319. Lysophospholipase L2 (acyltransferase, 2-acyl-glycerophosphoethanolamine, n-C18:1) (__Ecoli_panGEMs__LPLIPAL2ATE181)
   2-Acyl-sn-glycero-3-phosphoethanolamine (n-C18:1) + Phosphatidylglycerol (dioctadec-11-enoyl, n-C18:1) → Acyl phosphatidylglycerol (n-C18:1) + glycerophosphatidylethanolamine  (cytosol)
   Genes: LCJNCHEO_01966

320. Cyclopropane fatty acid synthase (Phosphatidylglycerol, n-C18:0) (__Ecoli_panGEMs__CFAS180G)
   2 (S)-S-adenosyl-L-methionine + Phosphatidylglycerol (dioctadec-11-enoyl, n-C18:1) → 2 S-adenosyl-L-homocysteine zwitterion + Cyclopropane phosphatidylglycerol (dioctadec-11,12-cyclo-anoyl, n-C18:0 cyclo) + 2 hydron  (cytosol)
   Genes: LCJNCHEO_04422

321. Phosphatidylserine syntase (n-C18:1) (__Ecoli_panGEMs__PSSA181)
   CDP-1,2-dioctadec-11-enoylglycerol + L-serine → cytidine 5'-monophosphate(2-) + hydron + Phosphatidylserine (dioctadec-11-enoyl, n-C18:1)  (cytosol)
   Genes: LCJNCHEO_03312

322. Ribonucleoside-diphosphate reductase (GDP) (glutaredoxin) (__Ecoli_panGEMs__RNDR2b)
   GDP(3-) + Glutaredoxin (reduced) → dGDP(3-) + Glutaredoxin (oxidized) + water  (cytosol)
   Genes: (LCJNCHEO_00437 and LCJNCHEO_03222 and LCJNCHEO_03221) or (LCJNCHEO_03222 and LCJNCHEO_03221 and LCJNCHEO_05407) or (LCJNCHEO_03222 and LCJNCHEO_03221 and LCJNCHEO_04430) or (LCJNCHEO_03222 and LCJNCHEO_03221 and LCJNCHEO_02242)

323. Phosphatidylserine syntase (n-C16:1) (__Ecoli_panGEMs__PSSA161)
   CDP-1,2-dihexadec-9-enoylglycerol + L-serine → cytidine 5'-monophosphate(2-) + hydron + Phosphatidylserine (dihexadec-9-enoyl, n-C16:1)  (cytosol)
   Genes: LCJNCHEO_03312

324. Phosphatidylglycerol synthase (n-C16:1) (__Ecoli_panGEMs__PGSA161)
   CDP-1,2-dihexadec-9-enoylglycerol + sn-glycerol 3-phosphate(2-) → cytidine 5'-monophosphate(2-) + hydron + Phosphatidylglycerophosphate (dihexadec-9-enoyl, n-C16:1)  (cytosol)
   Genes: LCJNCHEO_04137

325. Phosphatidylglycerol phosphate phosphatase (n-C16:1) (__Ecoli_panGEMs__PGPP161)
   water + Phosphatidylglycerophosphate (dihexadec-9-enoyl, n-C16:1) → Phosphatidylglycerol (dihexadec-9-enoyl, n-C16:1) + hydrogenphosphate  (cytosol)
   Genes: LCJNCHEO_00908 or LCJNCHEO_04951

326. FMNH2-dependent monooxygenase (butanesulfonate) (__Ecoli_panGEMs__FDMO4)
   butane-1-sulfonate + FMNH2(2-) + dioxygen → butanal + FMN + water + hydron + sulfite  (cytosol)
   Genes: LCJNCHEO_00347

327. Fe(III)hydroxamate reductase (__Ecoli_panGEMs__FE3HOXR2)
   2 Fe(III)hydroxamate + FMNH2(2-) → 2 iron(2+) + 2 Fe(III)hydoxamate, unloaded + FMN + 2 hydron  (cytosol)

328. FMNH2-dependent monooxygenase (sulfoacetate) (__Ecoli_panGEMs__FDMO6)
   FMNH2(2-) + dioxygen + sulfonatoacetate → FMN + glyoxylate + water + hydron + sulfite  (cytosol)
   Genes: LCJNCHEO_00347

329. Ferrichrome reductase (__Ecoli_panGEMs__FECRMR2)
   2 Ferrichrome + FMNH2(2-) → 2 iron(2+) + 2 Ferrichrome minus Fe(III) + FMN + 2 hydron  (cytosol)

330. Aerobactin reductase (__Ecoli_panGEMs__ARBTNR2)
   2 Aerobactin + FMNH2(2-) → 2 aerobactinate(3-) + 2 iron(2+) + FMN + 2 hydron  (cytosol)

331. Ferroxamine reductase (__Ecoli_panGEMs__FEOXAMR2)
   2 Generic ferrioxamine-Fe-III + FMNH2(2-) → 2 iron(2+) + 2 Ferroxamine minus Fe(3) + FMN + 2 hydron  (cytosol)
   Genes: LCJNCHEO_01411

332. Fe-enterobactin reduction (Fe(III)-unloading) (__Ecoli_panGEMs__FEENTERR2)
   2 Fe-enterobactin + FMNH2(2-) → 2 enterobactin + 2 iron(2+) + FMN + 2 hydron  (cytosol)

333. FMNH2-dependent monooxygenase (methanesulfonate) (__Ecoli_panGEMs__FDMO2)
   FMNH2(2-) + methanesulfonate + dioxygen → formaldehyde + FMN + water + hydron + sulfite  (cytosol)
   Genes: LCJNCHEO_00347

334. Coprogen(Fe(III)) reductase (__Ecoli_panGEMs__CPGNR2)
   2 Coprogen + FMNH2(2-) → 2 Coprogen unloaded (no Fe(III)) + 2 iron(2+) + FMN + 2 hydron  (cytosol)

335. Dihydroneopterin aldolase reversible (__Ecoli_panGEMs__DHNPA2r)
   Dihydroneopterin ⇌ 2-amino-6-(hydroxymethyl)-7,8-dihydropteridin-4-ol + (Z)-1,2-ethenediol  (cytosol)
   Genes: LCJNCHEO_02813

336. CDP-Diacylglycerol pyrophostatase (n-C12:0) (__Ecoli_panGEMs__CDAPPA120)
   CDP-1,2-didodecanoylglycerol + water → cytidine 5'-monophosphate(2-) + 2 hydron + 1,2-didodecanoyl-sn-glycerol 3-phosphate  (cytosol)
   Genes: LCJNCHEO_01868

337. Phosphatidylserine syntase (n-C12:0) (__Ecoli_panGEMs__PSSA120)
   CDP-1,2-didodecanoylglycerol + L-serine → cytidine 5'-monophosphate(2-) + hydron + Phosphatidylserine (didodecanoyl, n-C12:0)  (cytosol)
   Genes: LCJNCHEO_03312

338. Acyl-phosphate:glycerol-3-phosphate acyltransferase (C18:1) (__Ecoli_panGEMs__APG3PAT181)
   sn-glycerol 3-phosphate(2-) + Octadecanoyl-phosphate (n-C18:1) → 1-octadec-11-enoyl-sn-glycerol 3-phosphate + hydron + hydrogenphosphate  (cytosol)
   Genes: LCJNCHEO_02812

339. Acylphosphatase (C18:1) (__Ecoli_panGEMs__APH181)
   water + Octadecanoyl-phosphate (n-C18:1) → 2 hydron + oleate + hydrogenphosphate  (cytosol)
   Genes: LCJNCHEO_00313

340. 2-acyl-glycerophospho-glycerol acyltransferase (n-C18:1) (__Ecoli_panGEMs__2AGPGAT181)
   2-Acyl-sn-glycero-3-phosphoglycerol (n-C18:1) + ATP(4-) + oleate → adenosine 5'-monophosphate(2-) + Phosphatidylglycerol (dioctadec-11-enoyl, n-C18:1) + diphosphate(3-)  (cytosol)
   Genes: LCJNCHEO_03055

341. 2-acyl-glycerophospho-ethanolamine acyltransferase (n-C18:1) (__Ecoli_panGEMs__2AGPEAT181)
   2-Acyl-sn-glycero-3-phosphoethanolamine (n-C18:1) + ATP(4-) + oleate → adenosine 5'-monophosphate(2-) + Phosphatidylethanolamine (dioctadec-11-enoyl, n-C18:1) + diphosphate(3-)  (cytosol)
   Genes: LCJNCHEO_03055

342. L-methionine-S-oxide reductase (__Ecoli_panGEMs__METSOXR1)
   L-methionine (S)-S-oxide + Reduced thioredoxin → water + L-methionine + Oxidized thioredoxin  (cytosol)
   Genes: (LCJNCHEO_03315 and LCJNCHEO_01543) or (LCJNCHEO_02016 and LCJNCHEO_01543) or (LCJNCHEO_02296 and LCJNCHEO_03315) or (LCJNCHEO_02296 and LCJNCHEO_02016)

343. L-methionine-R-sulfoxide reductase (__Ecoli_panGEMs__METSOXR2)
   L-methionine (R)-S-oxide + Reduced thioredoxin → water + L-methionine + Oxidized thioredoxin  (cytosol)
   Genes: (LCJNCHEO_03315 and LCJNCHEO_04301) or (LCJNCHEO_02016 and LCJNCHEO_04301) or (LCJNCHEO_04247 and LCJNCHEO_02016) or (LCJNCHEO_04247 and LCJNCHEO_03315)

344. Ribonucleoside-diphosphate reductase (GDP) (__Ecoli_panGEMs__RNDR2)
   GDP(3-) + Reduced thioredoxin → dGDP(3-) + water + Oxidized thioredoxin  (cytosol)
   Genes: (LCJNCHEO_02016 and LCJNCHEO_03665 and LCJNCHEO_03664) or (LCJNCHEO_03315 and LCJNCHEO_03665 and LCJNCHEO_03664)

345. Hydrogen peroxide reductase (thioredoxin) (__Ecoli_panGEMs__THIORDXi)
   hydrogen peroxide + Reduced thioredoxin → 2 water + Oxidized thioredoxin  (cytosol)
   Genes: (LCJNCHEO_02016 and LCJNCHEO_03425) or LCJNCHEO_04372 or (LCJNCHEO_03315 and LCJNCHEO_03425)

346. DsbD reductase (__Ecoli_panGEMs__DSBDR)
   Fused thiol:disulfide interchange protein (oxidized) + Reduced thioredoxin → Fused thiol:disulfide interchange protein (reduced) + Oxidized thioredoxin  (cytosol)
   Genes: (LCJNCHEO_03315 and LCJNCHEO_01630) or (LCJNCHEO_02016 and LCJNCHEO_01630)

347. Heme O synthase (__Ecoli_panGEMs__HEMEOS)
   2-trans,6-trans-farnesyl diphosphate(3-) + water + ferroheme b(2-) → ferroheme o(2-) + diphosphate(3-)  (cytosol)
   Genes: LCJNCHEO_00897

348. isochorismate synthase (ICHORS:2)
   chorismate(2-) → isochorismate(2-)  (cytosol)
   Genes: LCJNCHEO_00745

349. Dihydroneopterin monophosphate dephosphorylase (__Ecoli_panGEMs__DNMPPA)
   7,8-dihydroneopterin 3'-phosphate(2-) + water → Dihydroneopterin + hydrogenphosphate  (cytosol)

350. Dihydroneopterin epimerase (__Ecoli_panGEMs__DHNPTE)
   Dihydroneopterin ⇌ 7,8-dihydromonapterin  (cytosol)
   Genes: LCJNCHEO_02813

351. Cyanide sulfurtransferase (__Ecoli_panGEMs__CYANST)
   hydrogen cyanide + Thiosulfate → hydron + sulfite + thiocyanate  (cytosol)
   Genes: LCJNCHEO_02467 or LCJNCHEO_03231 or LCJNCHEO_03379

352. GDP-D-mannose dehydratase (__Ecoli_panGEMs__GMAND)
   GDP-alpha-D-mannose(2-) → Ecoli_panGEMs__gdpofuc_DUP1 + water  (cytosol)
   Genes: LCJNCHEO_03933

353. GDP-4-dehydro-6-deoxy-D-mannose epimerase (__Ecoli_panGEMs__GDMANE)
   Ecoli_panGEMs__gdpofuc_DUP1 → GDP-4-dehydro-6-deoxy-alpha-D-mannose(2-)  (cytosol)
   Genes: LCJNCHEO_03934

354. glutaminase (GLUN_1)
   L-glutamine + water → L-glutamate(1-) + ammonium  (cytosol)
   Genes: LCJNCHEO_00840 or LCJNCHEO_04709

355. DTDP-4-amino-4,6-dideoxy-D-glucose transaminase (__Ecoli_panGEMs__TDPAGTA)
   dTDP-4-dehydro-6-deoxy-alpha-D-glucose(2-) + L-glutamate(1-) → 2-oxoglutarate(2-) + DTDP-4-amino-4,6-dideoxy-D-galactose  (cytosol)
   Genes: LCJNCHEO_02006

356. L-ascorbate 6-phosphate lactonase (__Ecoli_panGEMs__ASCBPL)
   L-ascorbate-6-phosphate + water → 3-dehydro-L-gulonate 6-phosphate + hydron  (cytosol)
   Genes: LCJNCHEO_01571

357. Phosphonate hydrogenase (periplasm) (PPTHpp)
   water + hydrogenphosphite → dihydrogen + hydrogenphosphate  (periplasm)
   Genes: LCJNCHEO_00946

358. Cyanide sulfurtransferase (periplasmic) (__Ecoli_panGEMs__CYANSTpp)
   hydrogen cyanide + Thiosulfate → hydron + sulfite + thiocyanate  (periplasm)
   Genes: LCJNCHEO_04916

359. superoxide dismutase (SPODMpp), EC 1.15.1.1
   2 hydron + 2 superoxide → hydrogen peroxide + dioxygen  (periplasm)
   Genes: LCJNCHEO_04438

360. Core oligosaccharide lipid A:hexadecanoate transferase (n-C16:0) (extracellular membrane) (__Ecoli_panGEMs__LIPAHT2ex)
   Core oligosaccharide lipid A + hydron + hexadecanoate → water + Hepta-acylated core oligosaccharide lipid A (E. coli)  (extracellular space)
   Genes: LCJNCHEO_00715

361. Lipid A:hexadecanoate transferase (n-C16:0) (extracellular membrane) (__Ecoli_panGEMs__LIPAHTex)
   hydron + hexadecanoate + (Kdo)2-lipid A(6-) (E. coli) → water + Hepta-acylated KDO(2)-lipid (A)  (extracellular space)
   Genes: LCJNCHEO_00715

362. Enterobacterial common antigen polymerase (periplasm) (__Ecoli_panGEMs__ECAP1pp)
   2 alpha-D-FucNAc4-(1->4)-beta-D-ManNAcA-(1->4)-D-GlcNAc-undecaprenyl diphosphate(3-) → (enterobacterial common antigen)x2 undecaprenyl-diphosphate + hydron + ditrans,polycis-undecaprenyl diphosphate(3-)  (periplasm)
   Genes: LCJNCHEO_02012 and LCJNCHEO_02003

363. Enterobacterial common antigen polymerase (periplasm) (__Ecoli_panGEMs__ECAP2pp)
   (enterobacterial common antigen)x2 undecaprenyl-diphosphate + alpha-D-FucNAc4-(1->4)-beta-D-ManNAcA-(1->4)-D-GlcNAc-undecaprenyl diphosphate(3-) → (enterobacterial common antigen)x3 undecaprenyl-diphosphate + hydron + ditrans,polycis-undecaprenyl diphosphate(3-)  (periplasm)
   Genes: LCJNCHEO_02012 and LCJNCHEO_02003

364. Enterobacterial common antigen polymerase (periplasm) (__Ecoli_panGEMs__ECAP3pp)
   (enterobacterial common antigen)x3 undecaprenyl-diphosphate + alpha-D-FucNAc4-(1->4)-beta-D-ManNAcA-(1->4)-D-GlcNAc-undecaprenyl diphosphate(3-) → (enterobacterial common antigen)x4 undecaprenyl-diphosphate + hydron + ditrans,polycis-undecaprenyl diphosphate(3-)  (periplasm)
   Genes: LCJNCHEO_02012 and LCJNCHEO_02003

365. Enterobacterial common antigen (x4) O-antigen ligase (periplasm) (__Ecoli_panGEMs__ECA4OALpp)
   Core oligosaccharide lipid A + (enterobacterial common antigen)x4 undecaprenyl-diphosphate → (enterobacterial common antigen)x4 core oligosaccharide lipid A + hydron + ditrans,polycis-undecaprenyl diphosphate(3-)  (periplasm)
   Genes: GAP

366. Lipid A core kinase (periplasm) (__Ecoli_panGEMs__COLIPAKpp)
   Core oligosaccharide lipid A + ditrans,polycis-undecaprenyl diphosphate(3-) → Core oligosaccharide lipid A diphosphate + ditrans,polycis-undecaprenyl phosphate(2-)  (periplasm)
   Genes: LCJNCHEO_03721

367. Fe(III)hydroxamate reductase (__Ecoli_panGEMs__FE3HOXR3)
   2 Fe(III)hydroxamate + 1,5-dihydroriboflavin → 2 iron(2+) + 2 Fe(III)hydoxamate, unloaded + 2 hydron + riboflavin  (cytosol)

368. Fe-enterobactin reduction (Fe(III)-unloading) (__Ecoli_panGEMs__FEENTERR3)
   2 Fe-enterobactin + 1,5-dihydroriboflavin → 2 enterobactin + 2 iron(2+) + 2 hydron + riboflavin  (cytosol)

369. 4-amino-4-deoxy-L-arabinotransferase (LPS lipid A modification, periplasmic face of membrane)) (__Ecoli_panGEMs__LA4NTpp)
   Core oligosaccharide lipid A + Undecaprenyl phosphate-4-amino-4-deoxy-L-arabinose → 4-Amino-4-deoxy-L-arabinose modified core oligosaccharide lipid A + ditrans,polycis-undecaprenyl phosphate(2-)  (periplasm)
   Genes: LCJNCHEO_03636

370. N-Acetyl-D-glucosamine(anhydrous)N-Acetylmuramyl-tetrapeptide amidase (__Ecoli_panGEMs__AGM4PA)
   N-Acetyl-D-glucosamine(anhydrous)N-Acetylmuramyl-tetrapeptide + water → L-alanine-D-glutamate-meso-2,6-diaminoheptanedioate-D-alanine + N-Acetyl-D-glucosamine(anhydrous)N-Acetylmuramic acid  (cytosol)
   Genes: LCJNCHEO_01267

371. Tetrapeptide L,D-carboxypeptidase (__Ecoli_panGEMs__4PCP)
   L-alanine-D-glutamate-meso-2,6-diaminoheptanedioate-D-alanine + water → L-alanine-D-glutamate-meso-2,6-diaminoheptanedioate + D-alanine  (cytosol)
   Genes: LCJNCHEO_05171

372. L-alanyl-gamma-D-glutamyl-meso-diaminopimelate hydrolase (__Ecoli_panGEMs__LADGMDH)
   L-alanine-D-glutamate-meso-2,6-diaminoheptanedioate + water → meso-2,6-diaminopimelic acid dizwitterion + L-alanyl-D-glutamate(1-)  (cytosol)
   Genes: LCJNCHEO_04896

373. UDP-N-acetylmuramate:L-alanyl-gamma-D-glutamyl-meso-diaminopimelate ligase (__Ecoli_panGEMs__UM3PL)
   L-alanine-D-glutamate-meso-2,6-diaminoheptanedioate + ATP(4-) + UDP-N-acetyl-alpha-D-muramate(3-) → ADP(3-) + hydron + hydrogenphosphate + UDP-N-acetyl-alpha-D-muramoyl-L-alanyl-D-gamma-glutamyl-meso-2,6-diaminoheptanedioate(4-)  (cytosol)
   Genes: LCJNCHEO_01531

374. D-Amino acid dehydrogenase (__Ecoli_panGEMs__DAAD)
   D-alanine + Flavin adenine dinucleotide oxidized + water → FADH2(2-) + ammonium + pyruvate  (cytosol)
   Genes: LCJNCHEO_05174

375. UDP-N-acetylmuramate:L-alanyl-gamma-D-glutamyl-meso-diaminopimelate-D-alanine ligase (__Ecoli_panGEMs__UM4PL)
   L-alanine-D-glutamate-meso-2,6-diaminoheptanedioate-D-alanine + ATP(4-) + UDP-N-acetyl-alpha-D-muramate(3-) → ADP(3-) + hydron + hydrogenphosphate + UDP-N-acetylmuramoyl-L-alanyl-D-gamma-glutamyl-meso-2,6-diaminopimelate-D-alanine  (cytosol)
   Genes: LCJNCHEO_01531

376. UDP-N-acetylmuramoyl-L-alanyl-D-gamma-glutamyl-meso-2,6-diaminopimelate-D-alanine L,D-carboxypeptidase (__Ecoli_panGEMs__UM4PCP)
   water + UDP-N-acetylmuramoyl-L-alanyl-D-gamma-glutamyl-meso-2,6-diaminopimelate-D-alanine → D-alanine + UDP-N-acetyl-alpha-D-muramoyl-L-alanyl-D-gamma-glutamyl-meso-2,6-diaminoheptanedioate(4-)  (cytosol)
   Genes: LCJNCHEO_05171

377. N-Acetyl-D-glucosamine(anhydrous)N-Acetylmuramyl beta -1,4-N-acetylglucosaminidase (__Ecoli_panGEMs__AGMH)
   N-Acetyl-D-glucosamine(anhydrous)N-Acetylmuramic acid + water → N-acetyl-D-glucosamine + 1,6-anhydro-N-acetyl-beta-muramate  (cytosol)
   Genes: LCJNCHEO_05365

378. 2,3-diaminopropionate amonnia lyase (__Ecoli_panGEMs__DAPAL)
   2,3-diaminopropionate + water → 2 ammonium + pyruvate  (cytosol)
   Genes: LCJNCHEO_03000

379. Aerobactin reductase (__Ecoli_panGEMs__ARBTNR3)
   2 Aerobactin + 1,5-dihydroriboflavin → 2 aerobactinate(3-) + 2 iron(2+) + 2 hydron + riboflavin  (cytosol)

380. Ferroxamine reductase (__Ecoli_panGEMs__FEOXAMR3)
   2 Generic ferrioxamine-Fe-III + 1,5-dihydroriboflavin → 2 iron(2+) + 2 Ferroxamine minus Fe(3) + 2 hydron + riboflavin  (cytosol)
   Genes: LCJNCHEO_01411

381. Ferrichrome reductase (__Ecoli_panGEMs__FECRMR3)
   2 Ferrichrome + 1,5-dihydroriboflavin → 2 iron(2+) + 2 Ferrichrome minus Fe(III) + 2 hydron + riboflavin  (cytosol)

382. Coprogen(Fe(III)) reductase (__Ecoli_panGEMs__CPGNR3)
   2 Coprogen + 1,5-dihydroriboflavin → 2 Coprogen unloaded (no Fe(III)) + 2 iron(2+) + 2 hydron + riboflavin  (cytosol)

383. Alpha-amylase (__Ecoli_panGEMs__AAMYL)
   1,4-alpha-D-glucan → Maltohexaose  (cytosol)
   Genes: LCJNCHEO_04122

384. Alpha-amylase (periplasm) (__Ecoli_panGEMs__AAMYLpp)
   1,4-alpha-D-glucan → Maltohexaose  (periplasm)
   Genes: LCJNCHEO_02276

385. N-Acetyl-D-glucosamine(anhydrous)N-Acetylmuramyl-tetrapeptide L,D-carboxypeptidase (__Ecoli_panGEMs__AGM4PCP)
   N-Acetyl-D-glucosamine(anhydrous)N-Acetylmuramyl-tetrapeptide + water → D-alanine + N-Acetyl-D-glucosamine(anhydrous)N-Acetylmuramyl-tripeptide  (cytosol)
   Genes: LCJNCHEO_05171

386. N-Acetyl-D-glucosamine(anhydrous)N-Acetylmuramyl-tripeptide amidase (__Ecoli_panGEMs__AGM3PA)
   N-Acetyl-D-glucosamine(anhydrous)N-Acetylmuramyl-tripeptide + water → L-alanine-D-glutamate-meso-2,6-diaminoheptanedioate + N-Acetyl-D-glucosamine(anhydrous)N-Acetylmuramic acid  (cytosol)
   Genes: LCJNCHEO_01267

387. N-Acetyl-D-glucosamine(anhydrous)N-Acetylmuramyl-tripeptide beta -1,4-N-acetylglucosaminidase (__Ecoli_panGEMs__AGM3PH)
   N-Acetyl-D-glucosamine(anhydrous)N-Acetylmuramyl-tripeptide + water → N-acetyl-D-glucosamine + 1,6-anhydrous-N-Acetylmuramyl-tripeptide  (cytosol)
   Genes: LCJNCHEO_05365

388. Anhydrous-N-Acetylmuramyl-tripeptide amidase (__Ecoli_panGEMs__AM3PA)
   1,6-anhydrous-N-Acetylmuramyl-tripeptide + water → L-alanine-D-glutamate-meso-2,6-diaminoheptanedioate + 1,6-anhydro-N-acetyl-beta-muramate  (cytosol)
   Genes: LCJNCHEO_01267

389. Selenophosphate synthase (__Ecoli_panGEMs__SELNPS)
   ATP(4-) + water + selanide → adenosine 5'-monophosphate(2-) + hydrogenphosphate + Selenophosphate  (cytosol)
   Genes: LCJNCHEO_04319

390. Undecaprenyl phosphate-L-Ara4FN transferase (__Ecoli_panGEMs__UPLA4FNT)
   ditrans,polycis-undecaprenyl phosphate(2-) + UDP-4-deoxy-4-formamido-beta-L-arabinopyranose(2-) → Undecaprenyl phosphate-4-amino-4-formyl-L-arabinose + UDP(3-)  (cytosol)
   Genes: LCJNCHEO_03639

391. Undecaprenyl phosphate-L-Ara4FN formylase (__Ecoli_panGEMs__UPLA4FNF)
   water + Undecaprenyl phosphate-4-amino-4-formyl-L-arabinose → formate + Undecaprenyl phosphate-4-amino-4-deoxy-L-arabinose  (cytosol)
   Genes: LCJNCHEO_03637

392. Heptosyltransferase II (LPS core synthesis) (__Ecoli_panGEMs__HEPT2)
   ADP-L-glycero-beta-D-manno-heptose(2-) + heptosyl-(KDO)2-lipid A(6-) → ADP(3-) + hydron + Heptosyl-heptosyl-kdo2-lipidA  (cytosol)
   Genes: LCJNCHEO_02232

393. LPS heptose kinase I (LPS core synthesis) (__Ecoli_panGEMs__HEPK1)
   ATP(4-) + Heptosyl-heptosyl-kdo2-lipidA → ADP(3-) + hydron + Phospho-heptosyl-heptosyl-kdo2-lipidA  (cytosol)
   Genes: LCJNCHEO_02225

394. Heptosyltransferase III (LPS core synthesis) (__Ecoli_panGEMs__HEPT3)
   ADP-L-glycero-beta-D-manno-heptose(2-) + Phospho-heptosyl-heptosyl-kdo2-lipidA → ADP(3-) + hydron + Heptosyl-phospho-heptosyl-heptosyl-kdo2-lipidA  (cytosol)
   Genes: GAP

395. LPS heptose kinase II (LPS core synthesis) (__Ecoli_panGEMs__HEPK2)
   ATP(4-) + Heptosyl-phospho-heptosyl-heptosyl-kdo2-lipidA → ADP(3-) + hydron + Phospho-heptosyl-phospho-heptosyl-heptosyl-kdo2-lipidA  (cytosol)
   Genes: GAP

396. 3-deoxy-D-manno-octulosonic acid transferase III (LPS core biosynthesis) (__Ecoli_panGEMs__MOAT3C)
   CMP-3-deoxy-beta-D-manno-octulosonate(2-) + Phospho-heptosyl-phospho-heptosyl-heptosyl-kdo2-lipidA → cytidine 5'-monophosphate(2-) + hydron + Kdo-phospho-heptosyl-phospho-heptosyl-heptosyl-kdo2-lipidA  (cytosol)
   Genes: GAP

397. Rhamnosyltransferase I (LPS core biosynthesis) (__Ecoli_panGEMs__RHAT1)
   dTDP-6-deoxy-beta-L-mannose(2-) + Kdo-phospho-heptosyl-phospho-heptosyl-heptosyl-kdo2-lipidA → dTDP(3-) + hydron + Inner core oligosaccharide lipid A (E coli)  (cytosol)
   Genes: GAP

398. Glucosyltransferase I (LPS core synthesis) (__Ecoli_panGEMs__GLCTR1)
   Inner core oligosaccharide lipid A (E coli) + UDP-alpha-D-glucose(2-) → Glucosyl-inner core oligosaccharide lipid A + hydron + UDP(3-)  (cytosol)
   Genes: LCJNCHEO_02224

399. Galactosyltransferase I (LPS core synthesis) (__Ecoli_panGEMs__GALT1)
   Glucosyl-inner core oligosaccharide lipid A + UDP-alpha-D-glucose(2-) → Galactosyl-glucosyl-inner core oligosaccharide lipid A + hydron + UDP(3-)  (cytosol)
   Genes: GAP

400. Glucosyltransferase II (LPS core synthesis) (__Ecoli_panGEMs__GLCTR2)
   Galactosyl-glucosyl-inner core oligosaccharide lipid A + UDP-alpha-D-glucose(2-) → Glucosyl-galactosyl-glucosyl-inner core oligosaccharide lipid A + hydron + UDP(3-)  (cytosol)
   Genes: GAP

401. Glucosyltransferase III (LPS core synthesis) (__Ecoli_panGEMs__GLCTR3)
   Glucosyl-galactosyl-glucosyl-inner core oligosaccharide lipid A + UDP-alpha-D-glucose(2-) → Glucosyl-glucosyl-galactosyl-glucosyl-inner core oligosaccharide lipid A + hydron + UDP(3-)  (cytosol)
   Genes: GAP

402. Heptosyltransferase IV (LPS core synthesis) (__Ecoli_panGEMs__HEPT4)
   ADP-L-glycero-beta-D-manno-heptose(2-) + Glucosyl-glucosyl-galactosyl-glucosyl-inner core oligosaccharide lipid A → ADP(3-) + Core oligosaccharide lipid A + hydron  (cytosol)
   Genes: GAP

403. ATP maintenance requirement (ATPM:2)
   ATP(4-) + water → ADP(3-) + hydron + hydrogenphosphate  (cytosol)
   Genes: LCJNCHEO_00686 or LCJNCHEO_01605

404. Phosphoribosylaminoimidazole synthase (__Ecoli_panGEMs__PRAIS)
   ATP(4-) + 2-formamido-N(1)-(5-O-phosphonato-beta-D-ribosyl)acetamidine → ADP(3-) + 5-amino-1-(5-phospho-D-ribosyl)imidazole + 2 hydron + hydrogenphosphate  (cytosol)
   Genes: LCJNCHEO_03406

405. Phosphoribosylaminoimidazole carboxylase (__Ecoli_panGEMs__AIRC2)
   5-amino-1-(5-phospho-D-ribosyl)imidazole + ATP(4-) + hydrogencarbonate → 5-carboxylatoamino-1-(5-O-phosphonato-D-ribosyl)imidazole(3-) + ADP(3-) + hydron + hydrogenphosphate  (cytosol)
   Genes: LCJNCHEO_00796

406. Phospholipase A1 (phosphatidylethanolamine, n-C14:0) (periplasm) (__Ecoli_panGEMs__PLIPA1E140pp)
   water + Phosphatidylethanolamine (ditetradecanoyl, n-C14:0) → PE(0:0/14:0) + hydron + tetradecanoate  (periplasm)
   Genes: LCJNCHEO_01970

407. Phospholipase A1 (phosphatidylethanolamine, n-C16:1) (periplasm) (__Ecoli_panGEMs__PLIPA1E161pp)
   water + Phosphatidylethanolamine (dihexadec-9enoyl, n-C16:1) → 2-Acyl-sn-glycero-3-phosphoethanolamine (n-C16:1) + hydron + palmitoleate  (periplasm)
   Genes: LCJNCHEO_01970

408. Lysophospholipase L2 (2-acylglycerophosphoglycerol, n-C16:1) (__Ecoli_panGEMs__LPLIPAL2G161)
   2-Acyl-sn-glycero-3-phosphoglycerol (n-C16:1) + water → sn-glycero-3-phosphoglycerol(1-) + hydron + palmitoleate  (cytosol)
   Genes: LCJNCHEO_01966

409. Lysophospholipase L2 (2-acylglycerophosphoglycerol, n-C18:1) (__Ecoli_panGEMs__LPLIPAL2G181)
   2-Acyl-sn-glycero-3-phosphoglycerol (n-C18:1) + water → sn-glycero-3-phosphoglycerol(1-) + hydron + oleate  (cytosol)
   Genes: LCJNCHEO_01966

410. Lysophospholipase L2 (2-acylglycerophosphoethanolamine, n-C14:1) (__Ecoli_panGEMs__LPLIPAL2E141)
   2-Acyl-sn-glycero-3-phosphoethanolamine (n-C14:1) + water → glycerophosphatidylethanolamine + hydron + myristoleate  (cytosol)
   Genes: LCJNCHEO_01966

411. Lysophospholipase L2 (2-acylglycerophosphoethanolamine, n-C16:1) (__Ecoli_panGEMs__LPLIPAL2E161)
   2-Acyl-sn-glycero-3-phosphoethanolamine (n-C16:1) + water → glycerophosphatidylethanolamine + hydron + palmitoleate  (cytosol)
   Genes: LCJNCHEO_01966

412. Lysophospholipase L2 (2-acylglycerophosphoethanolamine, n-C18:1) (__Ecoli_panGEMs__LPLIPAL2E181)
   2-Acyl-sn-glycero-3-phosphoethanolamine (n-C18:1) + water → glycerophosphatidylethanolamine + hydron + oleate  (cytosol)
   Genes: LCJNCHEO_01966

413. Lysophospholipase L2 (2-acylglycerophosphoglycerol, n-C18:0) (__Ecoli_panGEMs__LPLIPAL2G180)
   2-Acyl-sn-glycero-3-phosphoglycerol (n-C18:0) + water → sn-glycero-3-phosphoglycerol(1-) + hydron + octadecanoate  (cytosol)
   Genes: LCJNCHEO_01966

414. Lysophospholipase L2 (2-acylglycerophosphoglycerol, n-C14:1) (__Ecoli_panGEMs__LPLIPAL2G141)
   2-Acyl-sn-glycero-3-phosphoglycerol (n-C14:1) + water → sn-glycero-3-phosphoglycerol(1-) + hydron + myristoleate  (cytosol)
   Genes: LCJNCHEO_01966

415. Phospholipase A1 (phosphatidylethanolamine, n-C12:0) (periplasm) (__Ecoli_panGEMs__PLIPA1E120pp)
   water + Phosphatidylethanolamine (didodecanoyl, n-C12:0) → 2-Acyl-sn-glycero-3-phosphoethanolamine (n-C12:0) + dodecanoate + hydron  (periplasm)
   Genes: LCJNCHEO_01970

416. Apolipoprotein N-acyltransferase (phosphatidylethanolamine, periplasm) (__Ecoli_panGEMs__ALPATE160pp)
   Applipoprotein + 1,2-dihexadecanoyl-sn-glycero-3-phosphoethanolamine zwitterion → 2-hexadecanoyl-sn-glycero-3-phosphoethanolamine zwitterion + Lipoprotein  (periplasm)
   Genes: LCJNCHEO_04406 and LCJNCHEO_00680

417. Phospholipase A1 (phosphatidylethanolamine, n-C18:1) (periplasm) (__Ecoli_panGEMs__PLIPA1E181pp)
   water + Phosphatidylethanolamine (dioctadec-11-enoyl, n-C18:1) → 2-Acyl-sn-glycero-3-phosphoethanolamine (n-C18:1) + hydron + oleate  (periplasm)
   Genes: LCJNCHEO_01970

418. Phosphatidylglycerol phosphate phosphatase (periplasm, n-C14:0) (__Ecoli_panGEMs__PGPP140pp)
   water + Phosphatidylglycerophosphate (ditetradecanoyl, n-C14:0) → Phosphatidylglycerol (ditetradecanoyl, n-C14:0) + hydrogenphosphate  (periplasm)
   Genes: LCJNCHEO_00908 or LCJNCHEO_04951

419. Phospholipase A1 (phosphatidylglycerol, n-C14:0) (periplasm) (__Ecoli_panGEMs__PLIPA1G140pp)
   water + Phosphatidylglycerol (ditetradecanoyl, n-C14:0) → 2-Acyl-sn-glycero-3-phosphoglycerol (n-C14:0) + hydron + tetradecanoate  (periplasm)
   Genes: LCJNCHEO_01970

420. Phospholipase A2 (phosphatidylglycerol, n-C14:0) (periplasm) (__Ecoli_panGEMs__PLIPA2G140pp)
   water + Phosphatidylglycerol (ditetradecanoyl, n-C14:0) → 1-tetradecanoyl-sn-glycero-3-phospho-(1'-sn-glycerol)(1-) + hydron + tetradecanoate  (periplasm)
   Genes: LCJNCHEO_01970

421. Cardiolipin synthase (periplasmic, n-C14:0) (__Ecoli_panGEMs__CLPNS140pp)
   2 Phosphatidylglycerol (ditetradecanoyl, n-C14:0) ⇌ Cardiolipin (tetratetradecanoyl, n-C14:0) + glycerol  (periplasm)
   Genes: LCJNCHEO_05106 or LCJNCHEO_00501

422. Cardiolipin hydrolase (periplasm, n-C14:0) (__Ecoli_panGEMs__CLPNH140pp)
   Cardiolipin (tetratetradecanoyl, n-C14:0) + water → hydron + 1,2-dimyrsitoylphosphatidate(2-) + Phosphatidylglycerol (ditetradecanoyl, n-C14:0)  (periplasm)

423. Phospholipase A2 (phosphatidate, n-C14:0) (periplasm) (__Ecoli_panGEMs__PLIPA2A140pp)
   water + 1,2-dimyrsitoylphosphatidate(2-) → 1-tetradecanoyl-sn-glycerol 3-phosphate + hydron + tetradecanoate  (periplasm)
   Genes: LCJNCHEO_01970

424. Lysophospholipase L1 (2-acylglycerophosphotidate, n-C14:0) (periplasm) (__Ecoli_panGEMs__LPLIPAL1A140pp)
   1-tetradecanoyl-sn-glycerol 3-phosphate + water → sn-glycerol 3-phosphate(2-) + hydron + tetradecanoate  (periplasm)
   Genes: LCJNCHEO_00822

425. Phospholipase A1 (phosphatidate, n-C14:0) (periplasm) (__Ecoli_panGEMs__PLIPA1A140pp)
   water + 1,2-dimyrsitoylphosphatidate(2-) → 2-tetradecanoyl-sn-glycerol 3-phosphate + tetradecanoate  (periplasm)
   Genes: LCJNCHEO_01970

426. Cardiolipin synthase (periplasmic, n-C18:0) (__Ecoli_panGEMs__CLPNS180pp)
   2 Phosphatidylglycerol (dioctadecanoyl, n-C18:0) ⇌ Cardiolipin (tetraoctadecanoyl, n-C18:0) + glycerol  (periplasm)
   Genes: LCJNCHEO_05106 or LCJNCHEO_00501

427. Cardiolipin hydrolase (periplasm, n-C18:0) (__Ecoli_panGEMs__CLPNH180pp)
   Cardiolipin (tetraoctadecanoyl, n-C18:0) + water → hydron + 1,2-dioctadecanoyl-sn-glycerol 3-phosphate + Phosphatidylglycerol (dioctadecanoyl, n-C18:0)  (periplasm)